Path2Models BMID000000142266: Valine, leucine and isoleucine biosynthesis
Organism: Halothece sp. (strain PCC 7418)
20 reactions and 12 genes.
The model assigns no subsystems; reactions are grouped by the KEGG pathway of their KEGG reaction, so a group may be only a fragment of its pathway. Arrows are two-way because the pipeline did not curate directions.

- NH4(+) + 2-oxobutanoate <-> L-threonine zwitterion in the intracellular. L-threonine ammonia-lyase (2-oxobutanoate-forming) (EC 4.3.1.19), encoded by PCC7418_0611.
- H2O + citraconate(2-) <-> D-erythro-3-methylmalate(2-) in the intracellular. R03898 (EC 4.2.1.35), encoded by PCC7418_3113 or PCC7418_3114.
- NADH(2-) + CO(2) + 2-oxobutanoate <-> D-erythro-3-methylmalate(2-) + NAD(+) in the intracellular. (2R,3S)-3-methylmalate:NAD+ oxidoreductase (EC 1.1.1.85, 1.1.1.n5), encoded by PCC7418_0357.
- H(+) + NADH(2-) + (2S)-2-isopropyl-3-oxosuccinate(2-) <-> NAD(+) + (2R,3S)-3-isopropylmalate(2-) in the intracellular. 3-Isopropylmalate:NAD+ oxidoreductase (EC 1.1.1.85), encoded by PCC7418_0357.
- (2R,3S)-3-isopropylmalate(2-) <-> 2-isopropylmaleate(2-) + H2O in the intracellular. 3-Isopropylmalate hydro-lyase (EC 4.2.1.33), encoded by PCC7418_3113 or PCC7418_3114.
- (2S)-2-isopropylmalate(2-) <-> 2-isopropylmaleate(2-) + H2O in the intracellular. 2-Isopropylmalate hydro-lyase (EC 4.2.1.33), encoded by PCC7418_3113 or PCC7418_3114.
- H(+) + NADH(2-) + NH4(+) + 3-methyl-2-oxobutanoate <-> L-valine zwitterion + H2O + NAD(+) in the intracellular. L-Valine:NAD+ oxidoreductase(deaminating) (EC 1.4.1.23, 1.4.1.9), encoded by PCC7418_1665.
- 3-methyl-2-oxobutanoate + L-alanine zwitterion <-> L-valine zwitterion + pyruvate in the intracellular. L-Valine:pyruvate aminotransferase (EC 2.6.1.66), encoded by PCC7418_1665.
- H(+) + 2-oxobutanoate + pyruvate <-> (S)-2-hydroxy-2-ethyl-3-oxobutanoate + CO(2) in the intracellular. pyruvate:2-oxobutanoate acetaldehydetransferase (decarboxylating) (EC 2.2.1.6, 4.1.3.18), encoded by PCC7418_2706 or PCC7418_3486 or PCC7418_3762.
- (S)-2-hydroxy-2-ethyl-3-oxobutanoate <-> (R)-3-hydroxy-3-methyl-2-oxopentanoate in the intracellular. (S)-2-Aceto-2-hydroxybutanoate:NADP+ oxidoreductase (isomerizing) (EC 1.1.1.86, 5.4.99.3), encoded by PCC7418_0093.
- H(+) + (R)-3-hydroxy-3-methyl-2-oxopentanoate + NADPH <-> (2R,3R)-2,3-dihydroxy-3-methylpentanoate + NADP(+) in the intracellular. (R)-2,3-Dihydroxy-3-methylpentanoate:NADP+ oxidoreductase (isomerizing) (EC 1.1.1.86), encoded by PCC7418_0093.
- H2O + (S)-3-methyl-2-oxovalerate <-> (2R,3R)-2,3-dihydroxy-3-methylpentanoate in the intracellular. (R)-2,3-Dihydroxy-3-methylpentanoate hydro-lyase (EC 4.2.1.9), encoded by PCC7418_1767.
- H(+) + 3-hydroxy-3-methyl-2-oxobutanoate + NADPH <-> NADP(+) + 2,3-dihydroxy-3-methylbutanoate in the intracellular. (R)-2,3-Dihydroxy-3-methylbutanoate:NADP+ oxidoreductase (isomerizing) (EC 1.1.1.86), encoded by PCC7418_0093.
- 2,3-dihydroxy-3-methylbutanoate <-> H2O + 3-methyl-2-oxobutanoate in the intracellular. 2,3-Dihydroxy-3-methylbutanoate hydro-lyase (EC 4.2.1.9), encoded by PCC7418_1767.
- H2O + acetyl-CoA(4-) + 3-methyl-2-oxobutanoate <-> H(+) + CoA + (2S)-2-isopropylmalate(2-) in the intracellular. acetyl-CoA:3-methyl-2-oxobutanoate C-acetyltransferase (thioester-hydrolysing, carboxymethyl-forming) (EC 2.3.3.13, 4.1.3.12), encoded by PCC7418_2181 or PCC7418_3243.
- 3-methyl-2-oxobutanoate + L-glutamate <-> L-valine zwitterion + 2-oxoglutarate in the intracellular. L-Valine:2-oxoglutarate aminotransferase (EC 2.6.1.42, 2.6.1.6), encoded by PCC7418_1665.
- H(+) + 2 pyruvate <-> CO(2) + 2-acetyllactate in the intracellular. pyruvate:pyruvate acetaldehydetransferase (decarboxylating) (EC 2.2.1.6, 4.1.3.18), encoded by PCC7418_2706 or PCC7418_3486 or PCC7418_3762.
- 3-hydroxy-3-methyl-2-oxobutanoate <-> 2-acetyllactate in the intracellular. 2-Acetolactate methylmutase (EC 1.1.1.86, 5.4.99.3), encoded by PCC7418_0093.
- H(+) + (2S)-2-isopropyl-3-oxosuccinate(2-) <-> CO(2) + 4-methyl-2-oxopentanoate in the intracellular. R01652 (EC 1.1.1.85), encoded by PCC7418_0357.
- H2O + citraconate(2-) <-> D-citramalate(2-) in the intracellular. (R)-2-Methylmalate hydro-lyase (EC 4.2.1.35), encoded by PCC7418_3113 or PCC7418_3114.